One subsystem of metacyc_16_0_correct_with_REVERSE (sthiele/pyasp), a genome-scale metabolic model of an organism or community that the file does not name: 4 reactions.
The model file names no subsystems; reactions are grouped by the subsystem or pathway that their identifiers have in BiGG, VMH, KEGG or MetaCyc, so a group may be only a fragment of its pathway.

1. L-dopa O-methyltransferase
   L-dopa: C9H11NO4 + S-adenosyl-L-methionine: C15H23N6O5S -> 3-O-methyldopa: C10H13NO4 + S-adenosyl-L-homocysteine: C14H20N6O5S + H+: H  (CCO-CYTOSOL)

2. 3-O-methyl-dopa transaminase
   3-O-methyldopa: C10H13NO4 + 2-oxoglutarate: C5H4O5 + H+: H <-> 3-methoxy-4-hydroxyphenylpyruvate: C10H10O5 + L-glutamate: C5H8NO4  (CCO-CYTOSOL)

3. 3-methoxy 4-hydroxyphenylpyruvate reductase
   3-methoxy-4-hydroxyphenylpyruvate: C10H10O5 + NADH: C21H27N7O14P2 + H+: H <-> 3-methoxy-4-hydroxyphenyllactate: C10H12O5 + NAD+: C21H26N7O14P2  (CCO-CYTOSOL)

4. homovanillate synthase
   3-methoxy-4-hydroxyphenylpyruvate: C10H10O5 -> homovanillate: C9H9O4  (CCO-CYTOSOL)

Subsystem: L-dopa degradation